A KEGG organism pathway
Organism: Burkholderia sp. PAMC 28687 (Prokaryotes > Bacteria > Betaproteobacteria > Burkholderia)
The steps and any description are KEGG's general ones. This genome's genes are matched to them by orthology.

Reaction sequence 1
1) 5-Phospho-alpha-D-ribose 1-diphosphate + L-Glutamine => 5-Phosphoribosylamine. 5-Phosphoribosylamine + Diphosphate + L-Glutamate <=> L-Glutamine + 5-Phospho-alpha-D-ribose 1-diphosphate + H2O (R01072, EC 2.4.2.14). Catalysed by amidophosphoribosyltransferase: AX768_23005.
2) 5-Phosphoribosylamine => 5'-Phosphoribosylglycinamide. ATP + 5-Phosphoribosylamine + Glycine <=> ADP + Orthophosphate + 5'-Phosphoribosylglycinamide (R04144, EC 6.3.4.13). Catalysed by phosphoribosylamine---glycine ligase: AX768_04775.
3) 5'-Phosphoribosylglycinamide => 5'-Phosphoribosyl-N-formylglycinamide. 10-Formyltetrahydrofolate + 5'-Phosphoribosylglycinamide <=> Tetrahydrofolate + 5'-Phosphoribosyl-N-formylglycinamide (R04325, EC 2.1.2.2). Catalysed by phosphoribosylglycinamide formyltransferase 1: AX768_02975. Alternatively: Formate + ATP + 5'-Phosphoribosylglycinamide <=> ADP + Orthophosphate + 5'-Phosphoribosyl-N-formylglycinamide (R06974, EC 6.3.1.21). Catalysed by phosphoribosylglycinamide formyltransferase 2: AX768_04575.
4) 5'-Phosphoribosyl-N-formylglycinamide => 2-(Formamido)-N1-(5'-phosphoribosyl)acetamidine. ATP + 5'-Phosphoribosyl-N-formylglycinamide + L-Glutamine + H2O <=> ADP + Orthophosphate + 2-(Formamido)-N1-(5'-phosphoribosyl)acetamidine + L-Glutamate (R04463, EC 6.3.5.3). Catalysed by phosphoribosylformylglycinamidine synthase: AX768_06915.
5) 2-(Formamido)-N1-(5'-phosphoribosyl)acetamidine => Aminoimidazole ribotide. ATP + 2-(Formamido)-N1-(5'-phosphoribosyl)acetamidine <=> ADP + Orthophosphate + Aminoimidazole ribotide (R04208, EC 6.3.3.1). Catalysed by phosphoribosylformylglycinamidine cyclo-ligase: AX768_01585.
6) Aminoimidazole ribotide => 5-Carboxyamino-1-(5-phospho-D-ribosyl)imidazole. ATP + Aminoimidazole ribotide + HCO3- <=> ADP + Orthophosphate + 5-Carboxyamino-1-(5-phospho-D-ribosyl)imidazole (R07404, EC 6.3.4.18). Catalysed by 5-(carboxyamino)imidazole ribonucleotide synthase: AX768_02610.
7) 5-Carboxyamino-1-(5-phospho-D-ribosyl)imidazole <=> 1-(5-Phospho-D-ribosyl)-5-amino-4-imidazolecarboxylate (R07405, EC 5.4.99.18). Catalysed by 5-(carboxyamino)imidazole ribonucleotide mutase: AX768_02605.
8) 1-(5-Phospho-D-ribosyl)-5-amino-4-imidazolecarboxylate <=> 1-(5'-Phosphoribosyl)-5-amino-4-(N-succinocarboxamide)-imidazole. ATP + 1-(5-Phospho-D-ribosyl)-5-amino-4-imidazolecarboxylate + L-Aspartate <=> ADP + Orthophosphate + 1-(5'-Phosphoribosyl)-5-amino-4-(N-succinocarboxamide)-imidazole (R04591, EC 6.3.2.6). Catalysed by phosphoribosylaminoimidazole-succinocarboxamide synthase: AX768_02600.
9) 1-(5'-Phosphoribosyl)-5-amino-4-(N-succinocarboxamide)-imidazole <=> 1-(5'-Phosphoribosyl)-5-amino-4-imidazolecarboxamide. 1-(5'-Phosphoribosyl)-5-amino-4-(N-succinocarboxamide)-imidazole <=> Fumarate + 1-(5'-Phosphoribosyl)-5-amino-4-imidazolecarboxamide (R04559, EC 4.3.2.2). Catalysed by adenylosuccinate lyase: AX768_01765.
10) 1-(5'-Phosphoribosyl)-5-amino-4-imidazolecarboxamide => 1-(5'-Phosphoribosyl)-5-formamido-4-imidazolecarboxamide. 10-Formyltetrahydrofolate + 1-(5'-Phosphoribosyl)-5-amino-4-imidazolecarboxamide <=> Tetrahydrofolate + 1-(5'-Phosphoribosyl)-5-formamido-4-imidazolecarboxamide (R04560, EC 2.1.2.3). Catalysed by phosphoribosylaminoimidazolecarboxamide formyltransferase / IMP cyclohydrolase: purH (AX768_01195).
11) 1-(5'-Phosphoribosyl)-5-formamido-4-imidazolecarboxamide <=> IMP. IMP + H2O <=> 1-(5'-Phosphoribosyl)-5-formamido-4-imidazolecarboxamide (R01127, EC 3.5.4.10). Catalysed by phosphoribosylaminoimidazolecarboxamide formyltransferase / IMP cyclohydrolase: purH.

Reaction sequence 2
1) Xanthine => Urate. Xanthine + NAD+ + H2O <=> Urate + NADH + H+ (R02103, EC 1.17.1.4). Catalysed by xanthine dehydrogenase YagR molybdenum-binding subunit: AX768_17475, AX768_28065; xanthine dehydrogenase YagS FAD-binding subunit: AX768_17470, AX768_28060; xanthine dehydrogenase small subunit: AX768_03930, AX768_19905; xanthine dehydrogenase large subunit: AX768_03925, AX768_19910; xanthine dehydrogenase YagT iron-sulfur-binding subunit: AX768_28055.
2) Urate => 5-Hydroxyisourate. Urate + NADH + H+ + Oxygen <=> 5-Hydroxyisourate + NAD+ + H2O (R09514, EC 1.14.13.113). Catalysed by FAD-dependent urate hydroxylase: AX768_15775.
3) 5-Hydroxyisourate => 5-Hydroxy-2-oxo-4-ureido-2,5-dihydro-1H-imidazole-5-carboxylate. 5-Hydroxyisourate + H2O <=> 5-Hydroxy-2-oxo-4-ureido-2,5-dihydro-1H-imidazole-5-carboxylate (R06601, EC 3.5.2.17). Catalysed by 5-hydroxyisourate hydrolase: AX768_06045.
4) 5-Hydroxy-2-oxo-4-ureido-2,5-dihydro-1H-imidazole-5-carboxylate => (S)-Allantoin. 5-Hydroxy-2-oxo-4-ureido-2,5-dihydro-1H-imidazole-5-carboxylate <=> (S)-Allantoin + CO2 (R06604, EC 4.1.1.97). Catalysed by 2-oxo-4-hydroxy-4-carboxy-5-ureidoimidazoline decarboxylase: AX768_06025.
5) (S)-Allantoin <=> Allantoate. (S)-Allantoin + H2O <=> Allantoate (R02425, EC 3.5.2.5). Catalysed by allantoinase: AX768_06020.
6) Allantoate <=> Urea. Allantoate + H2O <=> (S)-Ureidoglycolate + Urea (R02422, EC 3.5.3.4). Catalysed by allantoicase: AX768_06030.

Reaction sequence 3 (genes listed for only part of it)
1) AMP => IMP. Reaction R00181. No gene is listed for this step.
2) IMP => Inosine. IMP + H2O <=> Inosine + Orthophosphate (R01126, EC 3.1.3.5). Catalysed by 5'-nucleotidase: AX768_00945; 5'/3'-nucleotidase: AX768_08165, AX768_08680.
3) From the substrate of step 1: AMP => Adenosine. AMP + H2O <=> Adenosine + Orthophosphate (R00183, EC 3.1.3.5). Catalysed by 5'-nucleotidase: AX768_00945; 5'/3'-nucleotidase: AX768_08165, AX768_08680.
4) Adenosine => Inosine. Adenosine + H2O <=> Inosine + Ammonia (R01560, EC 3.5.4.4). Catalysed by purine-nucleoside/S-methyl-5'-thioadenosine phosphorylase / adenosine deaminase: AX768_08015.
5) Inosine <=> Hypoxanthine. Inosine + Orthophosphate <=> Hypoxanthine + alpha-D-Ribose 1-phosphate (R01863, EC 2.4.2.1). Catalysed by purine-nucleoside/S-methyl-5'-thioadenosine phosphorylase / adenosine deaminase: AX768_08015; purine/pyrimidine-nucleoside phosphorylase: AX768_17185.
6) Hypoxanthine => Xanthine. Hypoxanthine + NAD+ + H2O <=> Xanthine + NADH + H+ (R01768, EC 1.17.1.4). Catalysed by xanthine dehydrogenase YagR molybdenum-binding subunit: AX768_17475, AX768_28065; xanthine dehydrogenase YagS FAD-binding subunit: AX768_17470, AX768_28060; xanthine dehydrogenase small subunit: AX768_03930, AX768_19905; xanthine dehydrogenase large subunit: AX768_03925, AX768_19910; xanthine dehydrogenase YagT iron-sulfur-binding subunit: AX768_28055.
7) Xanthine => Urate. Reaction R02103 (AX768_17475, AX768_28065, AX768_17470, AX768_28060, AX768_03930, AX768_19905, AX768_03925, AX768_19910, AX768_28055), as in step 1 of reaction sequence 2.

Reaction sequence 4
1) IMP => Xanthosine 5'-phosphate. IMP + NAD+ + H2O <=> Xanthosine 5'-phosphate + NADH + H+ (R01130, EC 1.1.1.205). Catalysed by IMP dehydrogenase: AX768_05865.
2) Xanthosine 5'-phosphate => GMP. ATP + Xanthosine 5'-phosphate + Ammonia <=> AMP + Diphosphate + GMP (R01230, EC 6.3.5.2). Catalysed by GMP synthase (glutamine-hydrolysing): guaA (AX768_05875). Alternatively: ATP + Xanthosine 5'-phosphate + L-Glutamine + H2O <=> AMP + Diphosphate + GMP + L-Glutamate (R01231, EC 6.3.5.2). Catalysed by GMP synthase (glutamine-hydrolysing): guaA.
3) GMP <=> GDP. ATP + GMP <=> ADP + GDP (R00332, EC 2.7.4.8). Catalysed by guanylate kinase: AX768_03775.
4) GDP <=> GTP. ATP + GDP <=> ADP + GTP (R00330, EC 2.7.4.6). Catalysed by nucleoside-diphosphate kinase: AX768_08130.

Reaction sequence 5
1) IMP => N6-(1,2-Dicarboxyethyl)-AMP. GTP + IMP + L-Aspartate <=> GDP + Orthophosphate + N6-(1,2-Dicarboxyethyl)-AMP (R01135, EC 6.3.4.4). Catalysed by adenylosuccinate synthase: AX768_08060.
2) N6-(1,2-Dicarboxyethyl)-AMP => AMP. N6-(1,2-Dicarboxyethyl)-AMP <=> Fumarate + AMP (R01083, EC 4.3.2.2). Catalysed by adenylosuccinate lyase: AX768_01765.
3) AMP <=> ADP. ATP + AMP <=> 2 ADP (R00127, EC 2.7.4.3). Catalysed by adenylate kinase: AX768_12405.
4) ADP <=> ATP. ATP + NDP <=> ADP + Nucleoside triphosphate (R00331, EC 2.7.4.6). Catalysed by nucleoside-diphosphate kinase: AX768_08130.

Reaction sequence 6
1) ADP => dADP. dADP + Thioredoxin disulfide + H2O <=> Thioredoxin + ADP (R02017, EC 1.17.4.1). Catalysed by ribonucleoside-diphosphate reductase alpha chain: AX768_12930, AX768_27115; ribonucleoside-diphosphate reductase beta chain: AX768_12915.
2) dADP <=> dATP. ATP + dADP <=> ADP + dATP (R01137, EC 2.7.4.6). Catalysed by nucleoside-diphosphate kinase: AX768_08130.
3) New starting compound: GDP => dGDP. dGDP + Thioredoxin disulfide + H2O <=> GDP + Thioredoxin (R02019, EC 1.17.4.1). Catalysed by ribonucleoside-diphosphate reductase alpha chain: AX768_12930, AX768_27115; ribonucleoside-diphosphate reductase beta chain: AX768_12915.
4) dGDP <=> dGTP. ATP + dGDP <=> ADP + dGTP (R01857, EC 2.7.4.6). Catalysed by nucleoside-diphosphate kinase: AX768_08130.
5) New starting compound: CDP => dCDP. dCDP + Thioredoxin disulfide + H2O <=> Thioredoxin + CDP (R02024, EC 1.17.4.1). Catalysed by ribonucleoside-diphosphate reductase alpha chain: AX768_12930, AX768_27115; ribonucleoside-diphosphate reductase beta chain: AX768_12915.
6) dCDP => dCTP. ATP + dCDP <=> ADP + dCTP (R02326, EC 2.7.4.6). Catalysed by nucleoside-diphosphate kinase: AX768_08130.
7) New starting compound: UDP => dUDP. dUDP + Thioredoxin disulfide + H2O <=> Thioredoxin + UDP (R02018, EC 1.17.4.1). Catalysed by ribonucleoside-diphosphate reductase alpha chain: AX768_12930, AX768_27115; ribonucleoside-diphosphate reductase beta chain: AX768_12915.
8) dUDP => dUTP. ATP + dUDP <=> ADP + dUTP (R02331, EC 2.7.4.6). Catalysed by nucleoside-diphosphate kinase: AX768_08130.

Reaction sequence 7
1) GMP => Guanosine. GMP + H2O <=> Guanosine + Orthophosphate (R01227, EC 3.1.3.5). Catalysed by 5'-nucleotidase: AX768_00945; 5'/3'-nucleotidase: AX768_08165, AX768_08680.
2) Guanosine <=> Guanine. Guanosine + Orthophosphate <=> Guanine + alpha-D-Ribose 1-phosphate (R02147, EC 2.4.2.1). Catalysed by purine-nucleoside/S-methyl-5'-thioadenosine phosphorylase / adenosine deaminase: AX768_08015; purine/pyrimidine-nucleoside phosphorylase: AX768_17185.
3) Guanine => Xanthine. Guanine + H2O <=> Xanthine + Ammonia (R01676, EC 3.5.4.3). Catalysed by guanine deaminase: AX768_03905, AX768_23320.
4) Xanthine => Urate. Reaction R02103 (AX768_17475, AX768_28065, AX768_17470, AX768_28060, AX768_03930, AX768_19905, AX768_03925, AX768_19910, AX768_28055), as in step 1 of reaction sequence 2.

Further reactions
  D-Ribose 5-phosphate => 5-Phospho-alpha-D-ribose 1-diphosphate. ATP + D-Ribose 5-phosphate <=> AMP + 5-Phospho-alpha-D-ribose 1-diphosphate (R01049, EC 2.7.6.1). Catalysed by ribose-phosphate pyrophosphokinase: AX768_00720.
  1-(5'-Phosphoribosyl)-5-amino-4-imidazolecarboxamide <=> 5-Amino-4-imidazolecarboxyamide. 1-(5'-Phosphoribosyl)-5-amino-4-imidazolecarboxamide + Diphosphate <=> 5-Amino-4-imidazolecarboxyamide + 5-Phospho-alpha-D-ribose 1-diphosphate (R04378, EC 2.4.2.7). Catalysed by adenine phosphoribosyltransferase: AX768_00815.
  AMP => Adenine. AMP + H2O <=> Adenine + D-Ribose 5-phosphate (R00182, EC 3.2.2.4). Catalysed by AMP nucleosidase: AX768_23200.
  Adenine => Hypoxanthine. Adenine + H2O <=> Hypoxanthine + Ammonia (R01244, EC 3.5.4.2). Catalysed by adenine deaminase: AX768_03915.
  Hypoxanthine => IMP. IMP + Diphosphate <=> Hypoxanthine + 5-Phospho-alpha-D-ribose 1-diphosphate (R01132, EC 2.4.2.8). Catalysed by hypoxanthine phosphoribosyltransferase: AX768_12955.
  dAMP <=> dADP. ATP + dAMP <=> ADP + dADP (R01547, EC 2.7.4.3). Catalysed by adenylate kinase: AX768_12405.
  dAMP <=> Deoxyadenosine. dAMP + H2O <=> Deoxyadenosine + Orthophosphate (R02088, EC 3.1.3.5). Catalysed by 5'-nucleotidase: AX768_00945; 5'/3'-nucleotidase: AX768_08165, AX768_08680.
  AMP <=> Adenine. AMP + Diphosphate <=> Adenine + 5-Phospho-alpha-D-ribose 1-diphosphate (R00190, EC 2.4.2.7). Catalysed by adenine phosphoribosyltransferase: AX768_00815.
  Adenosine <=> AMP. ATP + Adenosine <=> ADP + AMP (R00185, EC 2.7.1.20). Catalysed by adenosine kinase: AX768_12900.
  Adenosine <=> Adenine. Adenosine + Orthophosphate <=> Adenine + alpha-D-Ribose 1-phosphate (R01561, EC 2.4.2.1). Catalysed by purine-nucleoside/S-methyl-5'-thioadenosine phosphorylase / adenosine deaminase: AX768_08015; purine/pyrimidine-nucleoside phosphorylase: AX768_17185.
  Xanthine => Xanthosine 5'-phosphate. Xanthosine 5'-phosphate + Diphosphate <=> Xanthine + 5-Phospho-alpha-D-ribose 1-diphosphate (R02142, EC 2.4.2.8). Catalysed by hypoxanthine phosphoribosyltransferase: AX768_12955.
  Xanthosine 5'-phosphate => Xanthosine. Xanthosine 5'-phosphate + H2O <=> Xanthosine + Orthophosphate (R02719, EC 3.1.3.5). Catalysed by 5'-nucleotidase: AX768_00945; 5'/3'-nucleotidase: AX768_08165, AX768_08680.
  Xanthosine <=> Xanthine. Xanthosine + Orthophosphate <=> Xanthine + alpha-D-Ribose 1-phosphate (R02297, EC 2.4.2.1). Catalysed by purine/pyrimidine-nucleoside phosphorylase: AX768_17185.
  (S)-Allantoin <=> (R)(-)-Allantoin (R03925, EC 5.1.99.3). Catalysed by allantoin racemase: AX768_06015.
  (S)-Ureidoglycolate <=> Urea + Glyoxylate. (S)-Ureidoglycolate <=> Glyoxylate + Urea (R00776, EC 4.3.2.3). Catalysed by ureidoglycolate lyase: AX768_06035.
  Urea => HCO3- + Ammonia. Urea + 2 H2O <=> HCO3- + 2 Ammonia (R13420, EC 3.5.1.5). Catalysed by urease subunit alpha: ureC (AX768_11500); urease subunit beta: ureB (AX768_11495); urease subunit gamma: ureA (AX768_11490).
  Carbamoyl phosphate => HCO3- + Ammonia. ATP + Ammonia + HCO3- <=> ADP + Carbamoyl phosphate + H2O (R00150, EC 2.7.2.2). Catalysed by carbamate kinase: AX768_20240.
  P1,P4-Bis(5'-adenosyl)tetraphosphate => ADP. P1,P4-Bis(5'-adenosyl)tetraphosphate + H2O <=> 2 ADP (R00125, EC 3.6.1.41). Catalysed by bis(5'-nucleosyl)-tetraphosphatase (symmetrical): AX768_12155.
  3',5'-Cyclic AMP => AMP. 3',5'-Cyclic AMP + H2O <=> AMP (R00191, EC 3.1.4.53). Catalysed by 3',5'-cyclic-AMP phosphodiesterase: AX768_17135, AX768_25900, AX768_26435.
  Guanine => GMP. GMP + Diphosphate <=> Guanine + 5-Phospho-alpha-D-ribose 1-diphosphate (R01229, EC 2.4.2.8). Catalysed by hypoxanthine phosphoribosyltransferase: AX768_12955.
  dGTP => dGMP. dGTP + H2O <=> dGMP + Diphosphate (R01855, EC 3.6.1.-). Catalysed by XTP/dITP diphosphohydrolase: AX768_03760.
  dGMP <=> Deoxyguanosine. dGMP + H2O <=> Deoxyguanosine + Orthophosphate (R01968, EC 3.1.3.5). Catalysed by 5'-nucleotidase: AX768_00945; 5'/3'-nucleotidase: AX768_08165, AX768_08680.
  dGMP <=> dGDP. ATP + dGMP <=> ADP + dGDP (R02090, EC 2.7.4.8). Catalysed by guanylate kinase: AX768_03775.
  N6-Succino-2-amino-2'-deoxyadenylate => dZMP. N6-Succino-2-amino-2'-deoxyadenylate <=> dZMP + Fumarate (R12851, EC 4.3.2.2). Catalysed by adenylosuccinate lyase: AX768_01765.
  dZMP => dZDP. dZMP + ATP <=> dZDP + ADP (R12852, EC 2.7.4.8). Catalysed by guanylate kinase: AX768_03775.
  dZDP => dZTP. dZDP + ATP <=> dZTP + ADP (R12853, EC 2.7.4.6). Catalysed by nucleoside-diphosphate kinase: AX768_08130.
  dGTP => Deoxyguanosine. dGTP + H2O <=> Deoxyguanosine + Triphosphate (R01856, EC 3.1.5.1). Catalysed by dGTPase: AX768_14015.
  GTP => Guanosine 3'-diphosphate 5'-triphosphate. ATP + GTP <=> AMP + Guanosine 3'-diphosphate 5'-triphosphate (R00429, EC 2.7.6.5). Catalysed by GTP pyrophosphokinase: AX768_09375; GTP diphosphokinase / guanosine-3',5'-bis(diphosphate) 3'-diphosphatase: AX768_03785.
  Guanosine 3'-diphosphate 5'-triphosphate <=> Guanosine 3',5'-bis(diphosphate). Guanosine 3'-diphosphate 5'-triphosphate + H2O <=> Guanosine 3',5'-bis(diphosphate) + Orthophosphate (R03409, EC 3.6.1.11, 3.6.1.40). Catalysed by exopolyphosphatase / guanosine-5'-triphosphate,3'-diphosphate pyrophosphatase: AX768_10485.
  Guanosine 3',5'-bis(diphosphate) <=> GDP. Guanosine 3',5'-bis(diphosphate) + H2O <=> GDP + Diphosphate (R00336, EC 3.1.7.2). Catalysed by GTP diphosphokinase / guanosine-3',5'-bis(diphosphate) 3'-diphosphatase: AX768_03785.
  IDP <=> ITP. ATP + IDP <=> ADP + ITP (R00722, EC 2.7.4.6). Catalysed by nucleoside-diphosphate kinase: AX768_08130.
  ITP => IMP. ITP + H2O <=> IMP + Diphosphate (R00720, EC 3.6.1.66). Catalysed by XTP/dITP diphosphohydrolase: AX768_03760.
  ADP-ribose => D-Ribose 5-phosphate. ADP-ribose + H2O <=> AMP + D-Ribose 5-phosphate (R01054, EC 3.6.1.13, 3.6.1.-). Catalysed by ADP-ribose diphosphatase: AX768_09965.
  alpha-D-Ribose 1-phosphate <=> D-Ribose 5-phosphate (R01057, EC 5.4.2.2). Catalysed by phosphomannomutase / phosphoglucomutase: AX768_11540.
  XTP => Xanthosine 5'-phosphate. XTP + H2O <=> Xanthosine 5'-phosphate + Diphosphate (R02720, EC 3.6.1.66). Catalysed by XTP/dITP diphosphohydrolase: AX768_03760.
  dIDP <=> dITP. ATP + dIDP <=> ADP + dITP (R03530, EC 2.7.4.6). Catalysed by nucleoside-diphosphate kinase: AX768_08130.
  dITP => 2'-Deoxyinosine 5'-phosphate. dITP + H2O <=> 2'-Deoxyinosine 5'-phosphate + Diphosphate (R03531, EC 3.6.1.66). Catalysed by XTP/dITP diphosphohydrolase: AX768_03760.
  3'-AMP => Adenosine. 3'-AMP + H2O <=> Adenosine + Orthophosphate (R01562, EC 3.1.3.6). Catalysed by 5'/3'-nucleotidase: AX768_08165, AX768_08680.
  Guanosine 3'-phosphate => Guanosine. Guanosine 3'-phosphate + H2O <=> Guanosine + Orthophosphate (R02148, EC 3.1.3.6). Catalysed by 5'/3'-nucleotidase: AX768_08165, AX768_08680.
  Sulfate => Adenylyl sulfate. ATP + Sulfate <=> Diphosphate + Adenylyl sulfate (R00529, EC 2.7.7.4). Catalysed by sulfate adenylyltransferase subunit 1: AX768_03205; sulfate adenylyltransferase subunit 2: AX768_03200.
  Adenylyl sulfate => 3'-Phosphoadenylyl sulfate. ATP + Adenylyl sulfate <=> ADP + 3'-Phosphoadenylyl sulfate (R00509, EC 2.7.1.25). Catalysed by adenylylsulfate kinase: AX768_25990.

Compounds on the reference map, across all species
ATP; ADP; CO2; Ammonia; AMP; GDP; Glycine; DNA; GTP; RNA; Glyoxylate; 3'-Phosphoadenylyl sulfate; Adenosine 3',5'-bisphosphate; Sulfate; L-Glutamine; ITP; Urea; IDP; D-Ribose 5-phosphate; 5-Phospho-alpha-D-ribose 1-diphosphate; IMP; dATP; GMP; Adenine; Carbamoyl phosphate; dADP; Oxalate; Adenosine; Adenylyl sulfate; Guanine; Hypoxanthine; dGTP; HCO3-; Inosine; ADP-ribose; Deoxyguanosine; dAMP; dGDP; dGMP; Urate; Xanthine; Guanosine; Allantoate; Deoxyadenosine; 3',5'-Cyclic AMP; (S)-Ureidoglycolate; alpha-D-Ribose 1-phosphate; Xanthosine 5'-phosphate; XTP; Oxalureate; 3',5'-Cyclic GMP; Guanosine 3',5'-bis(diphosphate); P1,P4-Bis(5'-adenosyl)tetraphosphate; P1,P4-Bis(5'-guanosyl) tetraphosphate; dIDP; dITP; 3'-AMP; Oxamate; Xanthosine; (S)-Ureidoglycine; (R)(-)-Allantoin; (S)-Allantoin; 2',3'-Cyclic AMP; N-Formiminoglycine; 5-Phosphoribosylamine; Aminoimidazole ribotide; Adenosine tetraphosphate; Inosine 5'-tetraphosphate; N6-(1,2-Dicarboxyethyl)-AMP; 5'-Phosphoribosylglycinamide; 5-Amino-4-imidazolecarboxyamide; 5'-Phosphoribosyl-N-formylglycinamide; P1,P4-Bis(5'-xanthosyl) tetraphosphate; Guanosine 3'-diphosphate 5'-triphosphate; 2-(Formamido)-N1-(5'-phosphoribosyl)acetamidine; 1-(5'-Phosphoribosyl)-5-amino-4-imidazolecarboxamide; 1-(5'-Phosphoribosyl)-5-formamido-4-imidazolecarboxamide; 1-(5-Phospho-D-ribosyl)-5-amino-4-imidazolecarboxylate; 1-(5'-Phosphoribosyl)-5-amino-4-(N-succinocarboxamide)-imidazole; 5-Aminoimidazole; Deoxyinosine; Urate-3-ribonucleoside; 5-Ureido-4-imidazole carboxylate; 5-Amino-4-imidazole carboxylate; Acetyl adenylate; Guanosine 3'-phosphate; 2',3'-Cyclic GMP; Imidazolone; 2'-Deoxyinosine 5'-phosphate; P1,P3-Bis(5'-adenosyl) triphosphate; 5'-Benzoylphosphoadenosine; 5'-Butyrylphosphoinosine; 5-Hydroxyisourate; 5-Hydroxy-2-oxo-4-ureido-2,5-dihydro-1H-imidazole-5-carboxylate; 5-Carboxyamino-1-(5-phospho-D-ribosyl)imidazole; N6-Succino-2-amino-2'-deoxyadenylate; dZMP; dZDP; dZTP; 8-Hydroxyadenine; 2,8-Dihydroxyadenine

The pathway described above: Purine metabolism - Burkholderia sp. PAMC 28687
KEGG pathway bui00230
Class: Metabolism > Nucleotide metabolism

Modules complete in this genome
  De novo purine biosynthesis, PRPP + glutamine => IMP (M00048)
  Adenine ribonucleotide biosynthesis, IMP => ADP,ATP (M00049)
  Guanine ribonucleotide biosynthesis, IMP => GDP,GTP (M00050)
  Deoxyribonucleotide biosynthesis, ADP/GDP/CDP/UDP => dATP/dGTP/dCTP/dUTP (M00053)
  PRPP biosynthesis, ribose-5P => PRPP (M00005)
  Purine degradation, xanthine => urea (M00546)
  Guanine ribonucleotide degradation, GMP => Urate (M00959)
  Adenine ribonucleotide degradation, AMP => Urate (M00958)

Related pathways
  Pentose phosphate pathway; Arginine biosynthesis; Alanine, aspartate and glutamate metabolism; Glycine, serine and threonine metabolism; Histidine metabolism; Glyoxylate and dicarboxylate metabolism; Thiamine metabolism; Riboflavin metabolism; Folate biosynthesis
